Path2Models BMID000000140387: C5-Branched dibasic acid metabolism
Organism: Sideroxydans lithotrophicus (strain ES-1)
5 reactions and 8 genes.
The model assigns no subsystems; reactions are grouped by the KEGG pathway of their KEGG reaction, so a group may be only a fragment of its pathway. Arrows are two-way because the pipeline did not curate directions.

1. R03898, EC 4.2.1.35
   H2O + citraconate(2-) <=> D-erythro-3-methylmalate(2-)  (intracellular)
   Genes: Slit_2123 or Slit_2125

2. (2R,3S)-3-methylmalate:NAD+ oxidoreductase, EC 1.1.1.85, 1.1.1.n5
   NADH(2-) + CO(2) + 2-oxobutanoate <=> D-erythro-3-methylmalate(2-) + NAD(+)  (intracellular)
   Genes: Slit_2122

3. (R)-2-Methylmalate hydro-lyase, EC 4.2.1.35
   H2O + citraconate(2-) <=> D-citramalate(2-)  (intracellular)
   Genes: Slit_2123 or Slit_2125

4. pyruvate:pyruvate acetaldehydetransferase (decarboxylating), EC 2.2.1.6, 4.1.3.18
   H(+) + 2 pyruvate <=> CO(2) + 2-acetyllactate  (intracellular)
   Genes: Slit_2403 or Slit_2404 or MetaCyc_GH9F_2452_MONOMER

5. Itaconate:CoA ligase (ADP-forming), EC 6.2.1.5
   CoA + itaconate(2-) + ATP <=> itaconyl-CoA(5-) + ADP + phosphate  (intracellular)
   Genes: Slit_0526 or Slit_0527

Genes: Slit_2123, Slit_2125, Slit_2122, Slit_2403, Slit_2404, MetaCyc_GH9F_2452_MONOMER, Slit_0526, Slit_0527